One subsystem of AGORA2 Escherichia coli DEC3D, a genome-scale metabolic model of Escherichia coli DEC3D, version 2.01: 3 reactions and 2 genes.

reaction | equation | compartment | EC | gene rule | PMID
3-oxoadipyl-CoA thiolase | CoA + 3-Oxoadipyl-CoA → Acetyl-CoA + Succinyl-CoA | cytosol | 2.3.1.174 | - | -
1,2-dihydrodihydroxybenzoate dehydrogenase | cis-1,2-dihydroxycyclohexa-3,5-diene-1-carboxylate + NAD+ → Catechol + CO2 + H+ + NADH | cytosol | 1.3.1.25 | WP_000347633.1 | -
benzoylformate carboxy-lyase | Benzoylformate + H+ ⇌ Benzaldehyde + CO2 | cytosol | - | BC43_RS14000 | -

Subsystem: Benzoate degradation